Lactobacillus reuteri MM4-1A (Tjmoutinho/Lactobacillus): Polycyclic aromatic hydrocarbon degradation
Organism: Limosilactobacillus reuteri MM4-1A
3 reactions and 2 genes.
The model file names no subsystems; reactions are grouped by the subsystem or pathway that their identifiers have in BiGG, VMH, KEGG or MetaCyc, so a group may be only a fragment of its pathway.

1. rxn03921 (rxn03921_c), EC 1.2.1.-
   H2O + NAD + 1-Hydroxy-2-naphthaldehyde <-> NADH + 2 H+ + 1-Hydroxy-2-naphthoate  (cytosol)
   Genes: 548485_._3_._peg_._1012

2. rxn07609 (rxn07609_c), EC 3.7.1.-
   H2O + 2-Hydroxy-6-oxo-6-(2-carboxyphenyl)-hexa-2,4-dienoate <-> H+ + Oxopent-4-enoate + Phthalate  (cytosol)
   Genes: 548485_._3_._peg_._124

3. 2-formylbenzoate:NAD+ oxidoreductase (rxn03915_c), EC 1.2.1.78
   H2O + NAD + o-Formylbenzoic acid <-> NADH + 2 H+ + Phthalate  (cytosol)
   Genes: 548485_._3_._peg_._1012